One subsystem of filtered-Reactions.tbl (DriesClose/Validation-PaRMMoSaHN), a genome-scale metabolic model of an organism or community that the file does not name: 17 reactions and 5 genes.

- NAD + Ethanol ⇌ H+ + NADH + Acetaldehyde in the cytosol. Ethanol:NAD+ oxidoreductase (EC 1.1.1.1), encoded by KMAKEL_11665. KEGG R00754; MetaNetX MNXR95725.
- NAD + Glycerol ⇌ H+ + NADH + D-Glyceraldehyde in the cytosol. Glycerol:NAD+ oxidoreductase (EC 1.1.1.1), encoded by KMAKEL_11665. KEGG R01036; MetaNetX MNXR95709.
- NAD + Retinol ⇌ H+ + NADH + Retinal in the cytosol. Retinol:NAD+ oxidoreductase (EC 1.1.1.1), encoded by KMAKEL_11665. KEGG R02124; MetaNetX MNXR103439.
- H+ + NADH + Propanal ⇌ NAD + Optal in the cytosol. Propane-1,3-diol:NAD+ 1-oxidoreductase (EC 1.1.1.1), encoded by KMAKEL_07150 or KMAKEL_11665 or KMAKEL_13690 or KMAKEL_18435 or KMAKEL_18440. KEGG R02377; MetaNetX MNXR95727.
- NAD + 2-phenylethanol ⇌ H+ + NADH + alpha-Tolualdehyde in the cytosol. Phenylethylalcohol:NAD+ oxidoreductase (EC 1.1.1.1), encoded by KMAKEL_11665. KEGG R02611; MetaNetX MNXR95722.
- NAD + Tyrosol ⇌ H+ + NADH + 4-Hydroxyphenylacetaldehyde in the cytosol. 4-Hydroxyphenylethanol:NAD+ oxidoreductase (EC 1.1.1.1), encoded by KMAKEL_11665. KEGG R04304; MetaNetX MNXR108795.
- NAD + 5beta-Cholestane-3alpha,7alpha,26-triol ⇌ H+ + NADH + 3alpha,7alpha-Dihydroxy-5beta-cholestan-26-al in the cytosol. rxn03282 (EC 1.1.1.1), encoded by KMAKEL_11665. KEGG R04805; MetaNetX MNXR109129.
- NAD + 3,4-Dihydroxyphenylethyleneglycol ⇌ H+ + NADH + 3,4-Dihydroxymandelaldehyde in the cytosol. 3,4-Dihydroxyphenylethyleneglycol:NAD+ oxidoreductase (EC 1.1.1.1), encoded by KMAKEL_11665. KEGG R04880; MetaNetX MNXR94833.
- NAD + Isoamyl alcohol ⇌ H+ + NADH + 3-Methylbutanal in the cytosol. 3-Methylbutanol:NAD(P) oxidoreductase (EC 1.1.1.1), encoded by KMAKEL_11665. MetaNetX MNXR95720.
- NAD + 1-Naphthalenemethanol ⇌ H+ + NADH + 1-Naphthaldehyde in the cytosol. 1-hydroxymethylnaphthalene:NAD+ oxidoreductase (EC 1.1.1.1), encoded by KMAKEL_11665. KEGG R06917; MetaNetX MNXR110642.
- NAD + (2-Naphthyl)methanol ⇌ H+ + NADH + 2-Naphthaldehyde in the cytosol. (2-naphthyl)methanol:NAD+ oxidoreductase (EC 1.1.1.1), encoded by KMAKEL_11665. KEGG R06927; MetaNetX MNXR110652.
- H+ + NADH + Chloral hydrate → H2O + NAD + Trichloroethanol in the cytosol. Trichloroethanol:NAD+ oxidoreductase (EC 1.1.1.1), encoded by KMAKEL_11665. KEGG R07105; MetaNetX MNXR110813.
- H+ + NADH + Aldophosphamide ⇌ NAD + Alcophosphamide in the cytosol. alcophosphamide:NAD+ oxidoreductase (EC 1.1.1.1), encoded by KMAKEL_11665. KEGG R08281; MetaNetX MNXR111836.
- NAD + 2-Phenyl-1,3-propanediol monocarbamate ⇌ H+ + NADH + 3-Carbamoyl-2-phenylpropionaldehyde in the cytosol. 2-phenyl-1,3-propanediol monocarbamate:NAD+ oxidoreductase (EC 1.1.1.1), encoded by KMAKEL_11665. KEGG R08306; MetaNetX MNXR111858.
- NAD + 4-Hydroxy-5-phenyltetrahydro-1,3-oxazin-2-one ⇌ H+ + NADH + 5-Phenyl-1,3-oxazinane-2,4-dione in the cytosol. 4-hydroxy-5-phenyltetrahydro-1,3-oxazin-2-one:NAD+ oxidoreductase (EC 1.1.1.1), encoded by KMAKEL_11665. KEGG R08310; MetaNetX MNXR111862.
- NAD + trans-3-Chloro-2-propene-1-ol ⇌ H+ + NADH + 3-Chloroallyl aldehyde in the cytosol. trans-3-Chloro-2-propene-1-ol:NAD+ oxidoreductase (EC 1.1.1.1), encoded by KMAKEL_11665. KEGG R05233; MetaNetX MNXR109409.
- NAD + cis-3-Chloro-2-propene-1-ol ⇌ H+ + NADH + cis-3-Chloroallyl aldehyde in the cytosol. cis-3-Chloro-2-propene-1-ol:NAD+ oxidoreductase (EC 1.1.1.1), encoded by KMAKEL_11665. KEGG R05234; MetaNetX MNXR109410.

Subsystem: acetaldehyde biosynthesis I